Pathway: 2-Oxocarboxylic acid metabolism - Streptococcus gallolyticus UCN34
KEGG pathway sga01210
Organism: Streptococcus gallolyticus UCN34 (Prokaryotes > Bacteria > Bacilli > Streptococcus)
The steps and any description are KEGG's general ones. This genome's genes are matched to them by orthology.
Class: Pathway map

2-Oxocarboxylic acids, also called 2-oxo acids and alpha-keto acids, are the most elementary set of metabolites that includes pyruvate (2-oxopropanoate), 2-oxobutanoate, oxaloacetate (2-oxosuccinate) and 2-oxoglutarate. This diagram illustrates the architecture of chain extension and modification reaction modules for 2-oxocarboxylic acids. The chain extension module RM001 is a tricarboxylic pathway where acetyl-CoA derived carbon is used to extend the chain length by one. The chain modification modules RM002 (including RM032) and RM033, together with a reductive amination step (RC00006 or RC00036), generate basic and branched-chain amino acids, respectively. The modification module RM030 is used in the biosynthesis of glucosinolates, a class of plant secondary metabolites, for conversion to oxime followed by addition of thio-glucose moiety. Furthermore, the chain extension from 2-oxoadipate to 2-oxosuberate is followed by coenzyme B biosynthesis in methonogenic archaea.

Valine/isoleucine biosynthesis, pyruvate => valine / 2-oxobutanoate => isoleucine (module M00019, complete in this genome)
1. Pyruvate => (S)-2-Acetolactate. (S)-2-Acetolactate + CO2 <=> 2 Pyruvate (R00226, EC 2.2.1.6). Catalysed by acetolactate synthase I/II/III large subunit: ilvB (GALLO_0305), alsS (GALLO_0838); acetolactate synthase I/III small subunit: ilvH (GALLO_0306).
2. (S)-2-Acetolactate <=> 3-Hydroxy-3-methyl-2-oxobutanoic acid (R05071, EC 1.1.1.86). Catalysed by ketol-acid reductoisomerase: ilvC (GALLO_0307).
3. 3-Hydroxy-3-methyl-2-oxobutanoic acid => (R)-2,3-Dihydroxy-3-methylbutanoate. (R)-2,3-Dihydroxy-3-methylbutanoate + NADP+ <=> 3-Hydroxy-3-methyl-2-oxobutanoic acid + NADPH + H+ (R04440, EC 1.1.1.86). Catalysed by ketol-acid reductoisomerase: ilvC.
Alternative to steps 2-3: (S)-2-Acetolactate => (R)-2,3-Dihydroxy-3-methylbutanoate. (R)-2,3-Dihydroxy-3-methylbutanoate + NADP+ <=> (S)-2-Acetolactate + NADPH + H+ (R04439, EC 1.1.1.86). Catalysed by ketol-acid reductoisomerase: ilvC.
4. (R)-2,3-Dihydroxy-3-methylbutanoate => 3-Methyl-2-oxobutanoic acid. (R)-2,3-Dihydroxy-3-methylbutanoate <=> 3-Methyl-2-oxobutanoic acid + H2O (R04441, EC 4.2.1.9). Catalysed by dihydroxy-acid dehydratase: ilvD (GALLO_0304).
5. 3-Methyl-2-oxobutanoic acid <=> L-Valine. L-Valine + 2-Oxoglutarate <=> 3-Methyl-2-oxobutanoic acid + L-Glutamate (R01214, EC 2.6.1.42). Catalysed by branched-chain amino acid aminotransferase: GALLO_0979.
6. New starting compound: 2-Oxobutanoate => (S)-2-Aceto-2-hydroxybutanoate. Pyruvate + 2-Oxobutanoate <=> (S)-2-Aceto-2-hydroxybutanoate + CO2 (R08648, EC 2.2.1.6). Catalysed by acetolactate synthase I/II/III large subunit: ilvB, alsS; acetolactate synthase I/III small subunit: ilvH.
7. (S)-2-Aceto-2-hydroxybutanoate <=> (R)-3-Hydroxy-3-methyl-2-oxopentanoate (R05069, EC 1.1.1.86). Catalysed by ketol-acid reductoisomerase: ilvC.
8. (R)-3-Hydroxy-3-methyl-2-oxopentanoate => (R)-2,3-Dihydroxy-3-methylpentanoate. (R)-2,3-Dihydroxy-3-methylpentanoate + NADP+ <=> (R)-3-Hydroxy-3-methyl-2-oxopentanoate + NADPH + H+ (R05068, EC 1.1.1.86). Catalysed by ketol-acid reductoisomerase: ilvC.
9. (R)-2,3-Dihydroxy-3-methylpentanoate => (S)-3-Methyl-2-oxopentanoic acid. (R)-2,3-Dihydroxy-3-methylpentanoate <=> (S)-3-Methyl-2-oxopentanoic acid + H2O (R05070, EC 4.2.1.9). Catalysed by dihydroxy-acid dehydratase: ilvD.
10. (S)-3-Methyl-2-oxopentanoic acid <=> L-Isoleucine. L-Isoleucine + 2-Oxoglutarate <=> (S)-3-Methyl-2-oxopentanoic acid + L-Glutamate (R02199, EC 2.6.1.42). Catalysed by branched-chain amino acid aminotransferase: GALLO_0979.

Citrate cycle, first carbon oxidation, oxaloacetate => 2-oxoglutarate (module M00010, complete in this genome)
1. Oxaloacetate + Acetyl-CoA => Citrate. Citrate + CoA <=> Acetyl-CoA + H2O + Oxaloacetate (R00351, EC 2.3.3.1, 2.3.3.5). Catalysed by citrate synthase: citA (GALLO_0708).
2. Citrate => Isocitrate. Citrate <=> cis-Aconitate + H2O (R01325, EC 4.2.1.3). Catalysed by aconitate hydratase: citB (GALLO_0707). Then: Isocitrate <=> cis-Aconitate + H2O (R01900, EC 4.2.1.3). Catalysed by aconitate hydratase: citB. Alternatively: Citrate <=> Isocitrate (R01324, EC 4.2.1.3). Catalysed by aconitate hydratase: citB.
3. Isocitrate => 2-Oxoglutarate. Isocitrate + NADP+ <=> Oxalosuccinate + NADPH + H+ (R01899, EC 1.1.1.42). Catalysed by isocitrate dehydrogenase: icd (GALLO_0709). Then: Oxalosuccinate <=> 2-Oxoglutarate + CO2 (R00268, EC 1.1.1.42). Catalysed by isocitrate dehydrogenase: icd. Alternatively: Isocitrate + NADP+ <=> 2-Oxoglutarate + CO2 + NADPH + H+ (R00267, EC 1.1.1.42). Catalysed by isocitrate dehydrogenase: icd.

Ornithine biosynthesis, glutamate => ornithine (module M00028, complete in this genome)
1. L-Glutamate => N-Acetyl-L-glutamate. Acetyl-CoA + L-Glutamate <=> CoA + N-Acetyl-L-glutamate (R00259, EC 2.3.1.1). Catalysed by glutamate N-acetyltransferase / amino-acid N-acetyltransferase: argJ (GALLO_0681).
2. N-Acetyl-L-glutamate => N-Acetyl-L-glutamate 5-phosphate. ATP + N-Acetyl-L-glutamate <=> ADP + N-Acetyl-L-glutamate 5-phosphate (R02649, EC 2.7.2.8). Catalysed by acetylglutamate kinase: argB (GALLO_0682).
3. N-Acetyl-L-glutamate 5-phosphate => N-Acetyl-L-glutamate 5-semialdehyde. N-Acetyl-L-glutamate 5-semialdehyde + Orthophosphate + NADP+ <=> N-Acetyl-L-glutamate 5-phosphate + NADPH + H+ (R03443, EC 1.2.1.38). Catalysed by N-acetyl-gamma-glutamyl-phosphate reductase: argC (GALLO_0680).
4. N-Acetyl-L-glutamate 5-semialdehyde => N-Acetylornithine. N-Acetylornithine + 2-Oxoglutarate <=> N-Acetyl-L-glutamate 5-semialdehyde + L-Glutamate (R02283, EC 2.6.1.11). Catalysed by acetylornithine/N-succinyldiaminopimelate aminotransferase: argD (GALLO_0683).
5. N-Acetylornithine => L-Ornithine. N-Acetylornithine + L-Glutamate <=> L-Ornithine + N-Acetyl-L-glutamate (R02282, EC 2.3.1.35). Catalysed by glutamate N-acetyltransferase / amino-acid N-acetyltransferase: argJ.

Leucine biosynthesis, 2-oxoisovalerate => 2-oxoisocaproate (module M00432, complete in this genome)
1. 3-Methyl-2-oxobutanoic acid + Acetyl-CoA => alpha-Isopropylmalate. alpha-Isopropylmalate + CoA <=> Acetyl-CoA + 3-Methyl-2-oxobutanoic acid + H2O (R01213, EC 2.3.3.13). Catalysed by 2-isopropylmalate synthase: leuA (GALLO_0758).
2. alpha-Isopropylmalate => (2R,3S)-3-Isopropylmalate. alpha-Isopropylmalate <=> 2-Isopropylmaleate + H2O (R03968, EC 4.2.1.33). Catalysed by 3-isopropylmalate/(R)-2-methylmalate dehydratase large subunit: leuC (GALLO_0761); 3-isopropylmalate/(R)-2-methylmalate dehydratase small subunit: leuD (GALLO_0762). Then: (2R,3S)-3-Isopropylmalate <=> 2-Isopropylmaleate + H2O (R04001, EC 4.2.1.33). Catalysed by 3-isopropylmalate/(R)-2-methylmalate dehydratase large subunit: leuC; 3-isopropylmalate/(R)-2-methylmalate dehydratase small subunit: leuD.
3. (2R,3S)-3-Isopropylmalate => 4-Methyl-2-oxopentanoate. (2R,3S)-3-Isopropylmalate + NAD+ <=> (2S)-2-Isopropyl-3-oxosuccinate + NADH + H+ (R04426, EC 1.1.1.85). Catalysed by 3-isopropylmalate dehydrogenase: leuB (GALLO_0759). Then: 4-Methyl-2-oxopentanoate + CO2 <=> (2S)-2-Isopropyl-3-oxosuccinate (R01652). Non-enzymatic.

Isoleucine biosynthesis, pyruvate => 2-oxobutanoate (module M00535, partly present)
1. Pyruvate => (R)-2-Methylmalate. Reaction R07399. No gene is listed for this step.
2. (R)-2-Methylmalate => 2-Methylmaleate. (R)-2-Methylmalate <=> 2-Methylmaleate + H2O (R03896, EC 4.2.1.35). Catalysed by 3-isopropylmalate/(R)-2-methylmalate dehydratase large subunit: leuC; 3-isopropylmalate/(R)-2-methylmalate dehydratase small subunit: leuD.
3. 2-Methylmaleate => D-erythro-3-Methylmalate. 2-Methylmaleate + H2O <=> D-erythro-3-Methylmalate (R03898, EC 4.2.1.35). Catalysed by 3-isopropylmalate/(R)-2-methylmalate dehydratase large subunit: leuC; 3-isopropylmalate/(R)-2-methylmalate dehydratase small subunit: leuD.
4. D-erythro-3-Methylmalate => 2-Oxobutanoate. 2-Oxobutanoate + CO2 + NADH + H+ <=> D-erythro-3-Methylmalate + NAD+ (R00994, EC 1.1.1.85). Catalysed by 3-isopropylmalate dehydrogenase: leuB.

Further reactions
L-Aspartate => 4-Phospho-L-aspartate. ATP + L-Aspartate <=> ADP + 4-Phospho-L-aspartate (R00480, EC 2.7.2.4). Catalysed by aspartate kinase: GALLO_0331.
4-Phospho-L-aspartate => L-Aspartate 4-semialdehyde. L-Aspartate 4-semialdehyde + Orthophosphate + NADP+ <=> 4-Phospho-L-aspartate + NADPH + H+ (R02291, EC 1.2.1.11). Catalysed by aspartate-semialdehyde dehydrogenase: asd (GALLO_1113).
2-Oxoglutarate <=> L-Glutamate. L-Alanine + 2-Oxoglutarate <=> Pyruvate + L-Glutamate (R00258, EC 2.6.1.2). Catalysed by alanine-synthesizing transaminase: GALLO_1877.
2-Oxoglutarate => Succinyl-CoA. 2-Oxoglutarate + CoA + NAD+ <=> Succinyl-CoA + CO2 + NADH + H+ (R08549, EC 1.2.1.105). Catalysed by dihydrolipoyl dehydrogenase: GALLO_0870.
2-Oxoadipate => Glutaryl-CoA. 2-Oxoadipate + CoA + NAD+ <=> Glutaryl-CoA + CO2 + NADH + H+ (R01933, EC 1.2.1.-). Catalysed by dihydrolipoyl dehydrogenase: GALLO_0870.
Pyruvate => Acetyl-CoA. Pyruvate + CoA + NAD+ <=> Acetyl-CoA + CO2 + NADH + H+ (R00209, EC 1.2.1.104). Catalysed by pyruvate dehydrogenase E1 component subunit alpha: acoA (GALLO_0867); pyruvate dehydrogenase E1 component subunit beta: GALLO_0868; dihydrolipoyl dehydrogenase: GALLO_0870; pyruvate dehydrogenase E2 component (dihydrolipoyllysine-residue acetyltransferase): GALLO_0869.
(S)-2-Acetolactate => (R)-Acetoin. (S)-2-Acetolactate <=> (R)-Acetoin + CO2 (R02948, EC 4.1.1.5). Catalysed by acetolactate decarboxylase: alsD (GALLO_0839).
3-Methyl-2-oxobutanoic acid => 2-Methylpropanoyl-CoA. 3-Methyl-2-oxobutanoic acid + CoA + NAD+ <=> 2-Methylpropanoyl-CoA + CO2 + NADH + H+ (R01210, EC 1.2.1.25). Catalysed by dihydrolipoyl dehydrogenase: GALLO_0870.
2-Oxobutanoate <=> (S)-2-Aminobutanoate. (S)-2-Aminobutanoate + 2-Oxoglutarate <=> 2-Oxobutanoate + L-Glutamate (R10991, EC 2.6.1.42). Catalysed by branched-chain amino acid aminotransferase: GALLO_0979.
(S)-3-Methyl-2-oxopentanoic acid => (S)-2-Methylbutanoyl-CoA. (S)-3-Methyl-2-oxopentanoic acid + CoA + NAD+ <=> (S)-2-Methylbutanoyl-CoA + CO2 + NADH + H+ (R03171, EC 1.2.1.25). Catalysed by dihydrolipoyl dehydrogenase: GALLO_0870.
alpha-Isopropylmalate => (2R,3S)-3-Isopropylmalate. (2R,3S)-3-Isopropylmalate <=> alpha-Isopropylmalate (R10170, EC 4.2.1.33). Catalysed by 3-isopropylmalate/(R)-2-methylmalate dehydratase large subunit: leuC; 3-isopropylmalate/(R)-2-methylmalate dehydratase small subunit: leuD.
(2R,3S)-3-Isopropylmalate => 4-Methyl-2-oxopentanoate. (2R,3S)-3-Isopropylmalate + NAD+ <=> 4-Methyl-2-oxopentanoate + CO2 + NADH + H+ (R10052, EC 1.1.1.85). Catalysed by 3-isopropylmalate dehydrogenase: leuB.
4-Methyl-2-oxopentanoate <=> L-Leucine. L-Leucine + 2-Oxoglutarate <=> 4-Methyl-2-oxopentanoate + L-Glutamate (R01090, EC 2.6.1.42). Catalysed by branched-chain amino acid aminotransferase: GALLO_0979.
4-Methyl-2-oxopentanoate => 3-Methylbutanoyl-CoA. 4-Methyl-2-oxopentanoate + CoA + NAD+ <=> 3-Methylbutanoyl-CoA + CO2 + NADH + H+ (R01651, EC 1.2.1.25). Catalysed by dihydrolipoyl dehydrogenase: GALLO_0870.
2-(2'-Methylthio)ethylmalic acid <=> 3-(2'-Methylthio)ethylmalic acid (R08620, EC 4.2.1.170). Catalysed by 3-isopropylmalate/(R)-2-methylmalate dehydratase large subunit: leuC.
Links 2-Oxo-5-methylthiopentanoic acid and Homomethionine. 2-Oxo-5-methylthiopentanoic acid + L-Amino acid <=> Homomethionine + 2-Oxo acid (R08622, EC 2.6.1.-). Catalysed by branched-chain amino acid aminotransferase: GALLO_0979.
2-(3'-Methylthio)propylmalic acid <=> 3-(3'-Methylthio)propylmalic acid (R08624, EC 4.2.1.170). Catalysed by 3-isopropylmalate/(R)-2-methylmalate dehydratase large subunit: leuC.
Links 2-Oxo-6-methylthiohexanoic acid and Dihomomethionine. 2-Oxo-6-methylthiohexanoic acid + L-Amino acid <=> Dihomomethionine + 2-Oxo acid (R08626, EC 2.6.1.-). Catalysed by branched-chain amino acid aminotransferase: GALLO_0979.
2-(4'-Methylthio)butylmalic acid <=> 3-(4'-Methylthio)butylmalic acid (R08628, EC 4.2.1.170). Catalysed by 3-isopropylmalate/(R)-2-methylmalate dehydratase large subunit: leuC.
2-(5'-Methylthio)pentylmalic acid <=> 3-(5'-Methylthio)pentylmalic acid (R08634, EC 4.2.1.170). Catalysed by 3-isopropylmalate/(R)-2-methylmalate dehydratase large subunit: leuC.
2-(6'-Methylthio)hexylmalic acid <=> 3-(6'-Methylthio)hexylmalic acid (R08641, EC 4.2.1.170). Catalysed by 3-isopropylmalate/(R)-2-methylmalate dehydratase large subunit: leuC.
2-(7'-Methylthio)heptylmalic acid <=> 3-(7'-Methylthio)heptylmalic acid (R08645, EC 4.2.1.170). Catalysed by 3-isopropylmalate/(R)-2-methylmalate dehydratase large subunit: leuC.

Modules complete in this genome
Valine/isoleucine biosynthesis, pyruvate => valine / 2-oxobutanoate => isoleucine (M00019)
Ornithine biosynthesis, glutamate => ornithine (M00028)
Citrate cycle, first carbon oxidation, oxaloacetate => 2-oxoglutarate (M00010)
Leucine biosynthesis, 2-oxoisovalerate => 2-oxoisocaproate (M00432)
Pyruvate oxidation, pyruvate => acetyl-CoA (M00307)
